# Phenylalanine metabolism - Mycobacterium tuberculosis H37Ra
KEGG pathway mra00360
Organism: Mycobacterium tuberculosis H37Ra (Prokaryotes > Bacteria > Actinomycetota > Mycobacterium)
Derived from the reference map by orthology, which does not show that the pathway is active here.
Class: Metabolism > Amino acid metabolism

## Reactions
* trans-Cinnamate => cis-3-(3-Carboxyethenyl)-3,5-cyclohexadiene-1,2-diol. trans-Cinnamate + Oxygen + NADH + H+ <=> cis-3-(3-Carboxyethenyl)-3,5-cyclohexadiene-1,2-diol + NAD+ (R06783, EC 1.14.12.19). Catalysed by 3-phenylpropionate/trans-cinnamate dioxygenase ferredoxin reductase component: MRA_1880.
* 2-Hydroxy-2,4-pentadienoate => 4-Hydroxy-2-oxopentanoate. 2-Hydroxy-2,4-pentadienoate + H2O <=> 4-Hydroxy-2-oxopentanoate (R02601, EC 4.2.1.80). Catalysed by 2-keto-4-pentenoate hydratase: mhpD (MRA_3575).
* 4-Hydroxy-2-oxopentanoate => Acetaldehyde. Acetaldehyde + Pyruvate <=> 4-Hydroxy-2-oxopentanoate (R00750, EC 4.1.3.39). Catalysed by 4-hydroxy 2-oxovalerate aldolase: mhpE (MRA_3509), bphI (MRA_3573).
* Acetaldehyde <=> Acetyl-CoA. Acetaldehyde + CoA + NAD+ <=> Acetyl-CoA + NADH + H+ (R00228, EC 1.2.1.10). Catalysed by acetaldehyde dehydrogenase: mhpF (MRA_3574).
* 5-Carboxy-2-pentenoyl-CoA => (3S)-3-Hydroxyadipyl-CoA. 5-Carboxy-2-pentenoyl-CoA + H2O <=> (3S)-3-Hydroxyadipyl-CoA (R06942, EC 4.2.1.17). Catalysed by enoyl-CoA hydratase: echA8 (MRA_1080), echA12 (MRA_1481), echA14 (MRA_2511), echA17 (MRA_3071).
* (3S)-3-Hydroxyadipyl-CoA => 3-Oxoadipyl-CoA. (3S)-3-Hydroxyadipyl-CoA + NAD+ <=> 3-Oxoadipyl-CoA + NADH + H+ (R06941, EC 1.1.1.157). Catalysed by 3-hydroxybutyryl-CoA dehydrogenase: fadB2 (MRA_0474), fadB3 (MRA_1725).
* Phenylpropanoate => cis-3-(Carboxy-ethyl)-3,5-cyclo-hexadiene-1,2-diol. Phenylpropanoate + Oxygen + NADH + H+ <=> cis-3-(Carboxy-ethyl)-3,5-cyclo-hexadiene-1,2-diol + NAD+ (R06782, EC 1.14.12.19). Catalysed by 3-phenylpropionate/trans-cinnamate dioxygenase ferredoxin reductase component: MRA_1880.
* Phenylpyruvate <=> L-Phenylalanine. L-Phenylalanine + 2-Oxoglutarate <=> Phenylpyruvate + L-Glutamate (R00694, EC 2.6.1.9). Catalysed by histidinol-phosphate aminotransferase: hisC1 (MRA_1610), cobC (MRA_2250), hisC2 (MRA_3812).
* 2-Phenylacetamide => Phenylacetic acid. 2-Phenylacetamide + H2O <=> Phenylacetic acid + Ammonia (R02540, EC 3.5.1.4). Catalysed by amidase: amiB2 (MRA_1271), amiA2 (MRA_2387), amiC (MRA_2913), MRA_3208, amiD (MRA_3415).
* L-Phenylalanine => 2-Phenylacetamide. L-Phenylalanine + Oxygen <=> 2-Phenylacetamide + CO2 (R00698, EC 1.11.1.21). Catalysed by catalase-peroxidase: katG (MRA_1919).
* Phenethylamine <=> Phenylacetaldehyde. Phenethylamine + Oxygen + H2O <=> Phenylacetaldehyde + Ammonia + Hydrogen peroxide (R02613, EC 1.4.3.4). Catalysed by monoamine oxidase: aofH (MRA_3203).
